A KEGG organism pathway
Organism: Ktedonobacteria bacterium brp13 (Prokaryotes > Bacteria > Chloroflexota > unclassified Ktedonobacteria) (part 1 of 2)
Derived from the reference map by orthology, which does not show that the pathway is active here.

## Reaction sequence 1
1) GTP => 2,5-Diamino-6-(5-phospho-D-ribosylamino)pyrimidin-4(3H)-one. GTP + 4 H2O <=> Formate + 2,5-Diamino-6-(5-phospho-D-ribosylamino)pyrimidin-4(3H)-one + 2 Orthophosphate (R00425, EC 3.5.4.25). Catalysed by 3,4-dihydroxy 2-butanone 4-phosphate synthase / GTP cyclohydrolase II: ribBA (ccbrp13_69640).
2) 2,5-Diamino-6-(5-phospho-D-ribosylamino)pyrimidin-4(3H)-one => 5-Amino-6-(5'-phosphoribosylamino)uracil. 2,5-Diamino-6-(5-phospho-D-ribosylamino)pyrimidin-4(3H)-one + H2O <=> 5-Amino-6-(5'-phosphoribosylamino)uracil + Ammonia (R03459, EC 3.5.4.26). Catalysed by diaminohydroxyphosphoribosylaminopyrimidine deaminase / 5-amino-6-(5-phosphoribosylamino)uracil reductase: ccbrp13_69650.
3) 5-Amino-6-(5'-phosphoribosylamino)uracil => 5-Amino-6-(5'-phospho-D-ribitylamino)uracil. 5-Amino-6-(5'-phospho-D-ribitylamino)uracil + NADP+ <=> 5-Amino-6-(5'-phosphoribosylamino)uracil + NADPH + H+ (R03458, EC 1.1.1.193). Catalysed by diaminohydroxyphosphoribosylaminopyrimidine deaminase / 5-amino-6-(5-phosphoribosylamino)uracil reductase: ccbrp13_69650.
4) 5-Amino-6-(5'-phospho-D-ribitylamino)uracil => 5-Amino-6-(1-D-ribitylamino)uracil. 5-Amino-6-(5'-phospho-D-ribitylamino)uracil + H2O <=> 5-Amino-6-(1-D-ribitylamino)uracil + Orthophosphate (R07280, EC 3.1.3.104). Catalysed by FMN hydrolase / 5-amino-6-(5-phospho-D-ribitylamino)uracil phosphatase: ccbrp13_26340.
5) New starting compound: D-Ribulose 5-phosphate => L-3,4-Dihydroxybutan-2-one 4-phosphate. D-Ribulose 5-phosphate <=> L-3,4-Dihydroxybutan-2-one 4-phosphate + Formate (R07281, EC 4.1.99.12). Catalysed by 3,4-dihydroxy 2-butanone 4-phosphate synthase / GTP cyclohydrolase II: ribBA.
6) 5-Amino-6-(1-D-ribitylamino)uracil + L-3,4-Dihydroxybutan-2-one 4-phosphate => 6,7-Dimethyl-8-(D-ribityl)lumazine. 5-Amino-6-(1-D-ribitylamino)uracil + L-3,4-Dihydroxybutan-2-one 4-phosphate <=> 6,7-Dimethyl-8-(D-ribityl)lumazine + 2 H2O + Orthophosphate (R04457, EC 2.5.1.78). Catalysed by 6,7-dimethyl-8-ribityllumazine synthase: ribH (ccbrp13_69630).
7) 6,7-Dimethyl-8-(D-ribityl)lumazine => Riboflavin. 2 6,7-Dimethyl-8-(D-ribityl)lumazine <=> Riboflavin + 5-Amino-6-(1-D-ribitylamino)uracil (R00066, EC 2.5.1.9). Catalysed by riboflavin synthase: ccbrp13_69620.
8) Riboflavin => FMN. ATP + Riboflavin <=> ADP + FMN (R00549, EC 2.7.1.26). Catalysed by riboflavin kinase / FMN adenylyltransferase: ccbrp13_28650.
9) FMN => FAD. ATP + FMN <=> Diphosphate + FAD (R00161, EC 2.7.7.2). Catalysed by riboflavin kinase / FMN adenylyltransferase: ccbrp13_28650.

## Reaction sequence 2
1) Chorismate <=> Isochorismate (R01717, EC 5.4.4.2). Catalysed by menaquinone-specific isochorismate synthase: ccbrp13_55080.
2) Isochorismate => 2-Succinyl-5-enolpyruvyl-6-hydroxy-3-cyclohexene-1-carboxylate. Isochorismate + 2-Oxoglutarate <=> 2-Succinyl-5-enolpyruvyl-6-hydroxy-3-cyclohexene-1-carboxylate + CO2 (R08165, EC 2.2.1.9). Catalysed by 2-succinyl-5-enolpyruvyl-6-hydroxy-3-cyclohexene-1-carboxylate synthase: menD (ccbrp13_55070).
3) 2-Succinyl-5-enolpyruvyl-6-hydroxy-3-cyclohexene-1-carboxylate => (1R,6R)-6-Hydroxy-2-succinylcyclohexa-2,4-diene-1-carboxylate. 2-Succinyl-5-enolpyruvyl-6-hydroxy-3-cyclohexene-1-carboxylate <=> (1R,6R)-6-Hydroxy-2-succinylcyclohexa-2,4-diene-1-carboxylate + Pyruvate (R08166, EC 4.2.99.20). Catalysed by 2-succinyl-6-hydroxy-2,4-cyclohexadiene-1-carboxylate synthase: ccbrp13_15660, menH (ccbrp13_55060).
4) (1R,6R)-6-Hydroxy-2-succinylcyclohexa-2,4-diene-1-carboxylate => 2-Succinylbenzoate. 2-Succinylbenzoate + H2O <=> (1R,6R)-6-Hydroxy-2-succinylcyclohexa-2,4-diene-1-carboxylate (R04031, EC 4.2.1.113). Catalysed by o-succinylbenzoate synthase: ykfB (ccbrp13_54990).
5) 2-Succinylbenzoate => 2-Succinylbenzoyl-CoA. ATP + 2-Succinylbenzoate + CoA <=> AMP + Diphosphate + 2-Succinylbenzoyl-CoA (R04030, EC 6.2.1.26). Catalysed by o-succinylbenzoate---CoA ligase: menE (ccbrp13_54980).
6) 2-Succinylbenzoyl-CoA => 1,4-Dihydroxy-2-naphthoyl-CoA. 2-Succinylbenzoyl-CoA <=> 1,4-Dihydroxy-2-naphthoyl-CoA + H2O (R07263, EC 4.1.3.36). Catalysed by naphthoate synthase: menB (ccbrp13_55050).
7) 1,4-Dihydroxy-2-naphthoyl-CoA => 1,4-Dihydroxy-2-naphthoate. 1,4-Dihydroxy-2-naphthoyl-CoA + H2O <=> 1,4-Dihydroxy-2-naphthoate + CoA (R07262, EC 3.1.2.28). Catalysed by 1,4-dihydroxy-2-naphthoyl-CoA hydrolase: ccbrp13_51450.
8) 1,4-Dihydroxy-2-naphthoate + all-trans-Polyprenyl diphosphate => Demethylmenaquinol. all-trans-Polyprenyl diphosphate + 1,4-Dihydroxy-2-naphthoate <=> Demethylmenaquinol + Diphosphate + CO2 (R10757, EC 2.5.1.74). Catalysed by 1,4-dihydroxy-2-naphthoate polyprenyltransferase: menA (ccbrp13_28460), ccbrp13_43640.
9) Demethylmenaquinol => Menaquinol. Demethylmenaquinol + S-Adenosyl-L-methionine <=> Menaquinol + S-Adenosyl-L-homocysteine (R09736, EC 2.1.1.163). Catalysed by demethylmenaquinone methyltransferase / 2-methoxy-6-polyprenyl-1,4-benzoquinol methylase: menG (ccbrp13_59460).

## Reaction sequence 3
1) UMP <=> UDP. ATP + UMP <=> ADP + UDP (R00158, EC 2.7.4.22). Catalysed by uridylate kinase: pyrH (ccbrp13_58120).
2) UDP <=> UTP. ATP + UDP <=> ADP + UTP (R00156, EC 2.7.4.6). Catalysed by nucleoside-diphosphate kinase: ccbrp13_66400.
3) UTP => CTP. ATP + UTP + Ammonia <=> ADP + Orthophosphate + CTP (R00571, EC 6.3.4.2). Catalysed by CTP synthase: pyrG (ccbrp13_53200). Alternatively: ATP + UTP + L-Glutamine + H2O <=> ADP + Orthophosphate + CTP + L-Glutamate (R00573, EC 6.3.4.2). Catalysed by CTP synthase: pyrG.
4) CTP <=> CDP. ATP + CDP <=> ADP + CTP (R00570, EC 2.7.4.6). Catalysed by nucleoside-diphosphate kinase: ccbrp13_66400.

## Reaction sequence 4
1) L-Aspartate => Iminoaspartate. L-Aspartate + Oxygen <=> Iminoaspartate + Hydrogen peroxide (R00481, EC 1.4.3.16). Catalysed by L-aspartate oxidase: nadB (ccbrp13_65420).
2) Iminoaspartate => Quinolinate. Quinolinate + 2 H2O + Orthophosphate <=> Iminoaspartate + Glycerone phosphate (R04292, EC 2.5.1.72). Catalysed by quinolinate synthase: nadA (ccbrp13_65440).
3) Quinolinate => Nicotinate D-ribonucleotide. Nicotinate D-ribonucleotide + Diphosphate + CO2 <=> Quinolinate + 5-Phospho-alpha-D-ribose 1-diphosphate (R03348, EC 2.4.2.19). Catalysed by nicotinate-nucleotide pyrophosphorylase (carboxylating): nadC (ccbrp13_65430).
4) Nicotinate D-ribonucleotide => Deamino-NAD+. ATP + Nicotinate D-ribonucleotide <=> Diphosphate + Deamino-NAD+ (R03005, EC 2.7.7.18). Catalysed by nicotinate-nucleotide adenylyltransferase: nadD (ccbrp13_27980).
5) Deamino-NAD+ => NAD+. ATP + Deamino-NAD+ + L-Glutamine + H2O <=> AMP + Diphosphate + NAD+ + L-Glutamate (R00257, EC 6.3.5.1). Catalysed by NAD+ synthase (glutamine-hydrolysing): nadE2 (ccbrp13_51430).

## Reaction sequence 5
1) Pantothenate => D-4'-Phosphopantothenate. ATP + Pantothenate <=> ADP + D-4'-Phosphopantothenate (R03018, EC 2.7.1.33). Catalysed by type I pantothenate kinase: coaA (ccbrp13_19830).
2) D-4'-Phosphopantothenate => (R)-4'-Phosphopantothenoyl-L-cysteine. CTP + D-4'-Phosphopantothenate + L-Cysteine <=> CMP + Diphosphate + (R)-4'-Phosphopantothenoyl-L-cysteine (R04231, EC 6.3.2.5). Catalysed by phosphopantothenoylcysteine decarboxylase / phosphopantothenate---cysteine ligase: ccbrp13_48930.
3) (R)-4'-Phosphopantothenoyl-L-cysteine => Pantetheine 4'-phosphate. (R)-4'-Phosphopantothenoyl-L-cysteine <=> Pantetheine 4'-phosphate + CO2 (R03269, EC 4.1.1.36). Catalysed by phosphopantothenoylcysteine decarboxylase / phosphopantothenate---cysteine ligase: ccbrp13_48930.
4) Pantetheine 4'-phosphate => Dephospho-CoA. ATP + Pantetheine 4'-phosphate <=> Diphosphate + Dephospho-CoA (R03035, EC 2.7.7.3). Catalysed by pantetheine-phosphate adenylyltransferase: coaD (ccbrp13_38680).
5) Dephospho-CoA => CoA. ATP + Dephospho-CoA <=> ADP + CoA (R00130, EC 2.7.1.24). Catalysed by dephospho-CoA kinase: coaE (ccbrp13_19120).

## Reaction sequence 6
1) IMP => N6-(1,2-Dicarboxyethyl)-AMP. GTP + IMP + L-Aspartate <=> GDP + Orthophosphate + N6-(1,2-Dicarboxyethyl)-AMP (R01135, EC 6.3.4.4). Catalysed by adenylosuccinate synthase: purA_1 (ccbrp13_07820), purA_2 (ccbrp13_18820).
2) N6-(1,2-Dicarboxyethyl)-AMP => AMP. N6-(1,2-Dicarboxyethyl)-AMP <=> Fumarate + AMP (R01083, EC 4.3.2.2). Catalysed by adenylosuccinate lyase: ccbrp13_37050.
3) AMP => ADP. ATP + AMP <=> 2 ADP (R00127, EC 2.7.4.3). Catalysed by adenylate kinase: adk (ccbrp13_49430).
4) ADP => ATP. ATP + NDP <=> ADP + Nucleoside triphosphate (R00331, EC 2.7.4.6). Catalysed by nucleoside-diphosphate kinase: ccbrp13_66400.

## Reaction sequence 7 (genes listed for only part of it)
1) L-Glutamate => L-Glutamyl-tRNA(Glu). tRNA(Glu) + L-Glutamate + ATP <=> L-Glutamyl-tRNA(Glu) + Diphosphate + AMP (R05578, EC 6.1.1.17). Catalysed by glutamyl-tRNA synthetase: gluQ (ccbrp13_27950), gltX (ccbrp13_58890).
2) L-Glutamyl-tRNA(Glu) => (S)-4-Amino-5-oxopentanoate. L-Glutamyl-tRNA(Glu) + NADPH + H+ <=> (S)-4-Amino-5-oxopentanoate + tRNA(Glu) + NADP+ (R04109, EC 1.2.1.70). Catalysed by glutamyl-tRNA reductase: hemA (ccbrp13_23060).
3) (S)-4-Amino-5-oxopentanoate => 5-Aminolevulinate. 5-Aminolevulinate <=> (S)-4-Amino-5-oxopentanoate (R02272, EC 5.4.3.8). Catalysed by glutamate-1-semialdehyde 2,1-aminomutase: hemL (ccbrp13_23020).
4) 5-Aminolevulinate => Porphobilinogen. 2 5-Aminolevulinate <=> Porphobilinogen + 2 H2O (R00036, EC 4.2.1.24). Catalysed by porphobilinogen synthase: ccbrp13_23010.
5) Porphobilinogen => Hydroxymethylbilane. 4 Porphobilinogen + H2O <=> Hydroxymethylbilane + 4 Ammonia (R00084, EC 2.5.1.61). Catalysed by hydroxymethylbilane synthase: hemC (ccbrp13_23050).
6) Hydroxymethylbilane => Uroporphyrinogen III. Hydroxymethylbilane <=> Uroporphyrinogen III + H2O (R03165, EC 4.2.1.75). Catalysed by uroporphyrinogen-III synthase: ccbrp13_07280; uroporphyrinogen III methyltransferase / synthase: ccbrp13_23040.
7) Uroporphyrinogen III => Coproporphyrinogen III. Uroporphyrinogen III <=> Coproporphyrinogen III + 4 CO2 (R03197, EC 4.1.1.37). Catalysed by uroporphyrinogen decarboxylase: hemE_1 (ccbrp13_08570), hemE_2 (ccbrp13_08580), hemE_3 (ccbrp13_43570).
8) Coproporphyrinogen III => Protoporphyrinogen IX. Reaction R03220 or R06895. No gene is listed for this step.
9) Protoporphyrinogen IX => Protoporphyrin. Reaction R03222 or R09489 or R12605. No gene is listed for this step.
10) Protoporphyrin => Heme. Protoporphyrin + Fe2+ <=> Heme + 2 H+ (R00310, EC 4.98.1.1). Catalysed by protoporphyrin/coproporphyrin ferrochelatase: hemH (ccbrp13_43560).

## Reaction sequence 8 (genes listed for only part of it)
1) Cob(II)yrinate a,c diamide => Adenosyl cobyrinate a,c diamide. 2 ATP + 2 Cob(II)yrinate a,c diamide + [Reduced NADPH---hemoprotein reductase] <=> 2 Triphosphate + 2 Adenosyl cobyrinate a,c diamide + [Oxidized NADPH---hemoprotein reductase] (R12184, EC 2.5.1.17). Catalysed by cob(I)alamin adenosyltransferase: ccbrp13_67740; cob(I)alamin adenosyltransferase: ccbrp13_64060.
2) Adenosyl cobyrinate a,c diamide => Adenosyl cobyrinate hexaamide. Adenosyl cobyrinate a,c diamide + 4 L-Glutamine + 4 ATP + 4 H2O <=> Adenosyl cobyrinate hexaamide + 4 L-Glutamate + 4 Orthophosphate + 4 ADP (R05225, EC 6.3.5.10). Catalysed by adenosylcobyric acid synthase: cobQ (ccbrp13_03750).
3) Adenosyl cobyrinate hexaamide => Adenosyl cobinamide. ATP + Adenosyl cobyrinate hexaamide + (R)-1-Aminopropan-2-ol <=> ADP + Orthophosphate + Adenosyl cobinamide (R07302, EC 6.3.1.10). Catalysed by adenosylcobinamide-phosphate synthase: ccbrp13_11430.
4) Adenosyl cobinamide => Adenosyl cobinamide phosphate. Adenosyl cobinamide + ATP <=> Adenosyl cobinamide phosphate + ADP (R05221, EC 2.7.1.156). Catalysed by adenosylcobinamide kinase / adenosylcobinamide-phosphate guanylyltransferase: ccbrp13_64040. Alternatively: Adenosyl cobinamide + GTP <=> Adenosyl cobinamide phosphate + GDP (R06558, EC 2.7.1.156). Catalysed by adenosylcobinamide kinase / adenosylcobinamide-phosphate guanylyltransferase: ccbrp13_64040.
* Alternative to steps 3-4: Adenosyl cobyrinate hexaamide => Adenosyl cobinamide phosphate. Adenosyl cobyrinate hexaamide + D-1-Aminopropan-2-ol O-phosphate + ATP <=> Adenosyl cobinamide phosphate + ADP + Orthophosphate (R06529, EC 6.3.1.10). Catalysed by adenosylcobinamide-phosphate synthase: ccbrp13_11430.
5) Adenosyl cobinamide phosphate => Adenosine-GDP-cobinamide. Adenosyl cobinamide phosphate + GTP <=> Adenosine-GDP-cobinamide + Diphosphate (R05222, EC 2.7.7.62). Catalysed by adenosylcobinamide kinase / adenosylcobinamide-phosphate guanylyltransferase: ccbrp13_64040.
6) New starting compound: Dimethylbenzimidazole => N1-(5-Phospho-alpha-D-ribosyl)-5,6-dimethylbenzimidazole. Reaction R04148. No gene is listed for this step.
7) N1-(5-Phospho-alpha-D-ribosyl)-5,6-dimethylbenzimidazole => alpha-Ribazole. Reaction R04594. No gene is listed for this step.
8) Adenosine-GDP-cobinamide + alpha-Ribazole => Cobamide coenzyme. Cobamide coenzyme + GMP <=> Adenosine-GDP-cobinamide + alpha-Ribazole (R05223, EC 2.7.8.26). Catalysed by adenosylcobinamide-GDP ribazoletransferase: cobS (ccbrp13_64030).

## Reaction sequence 9 (genes listed for only part of it)
1) Malonyl-[acyl-carrier protein] => Malonyl-[acp] methyl ester. Reaction R09543. No gene is listed for this step.
2) Malonyl-[acp] methyl ester => 3-Ketoglutaryl-[acp] methyl ester. Malonyl-[acp] methyl ester + Malonyl-[acyl-carrier protein] <=> 3-Ketoglutaryl-[acp] methyl ester + CO2 + Acyl-carrier protein (R10115, EC 2.3.1.179). Catalysed by 3-oxoacyl-[acyl-carrier-protein] synthase II: ccbrp13_05740, ccbrp13_36610, ccbrp13_36620, ccbrp13_48130, fabF_1 (ccbrp13_63980), ccbrp13_67020, ccbrp13_67030.
3) 3-Ketoglutaryl-[acp] methyl ester => 3-Hydroxyglutaryl-[acp] methyl ester. 3-Ketoglutaryl-[acp] methyl ester + NADPH + H+ <=> 3-Hydroxyglutaryl-[acp] methyl ester + NADP+ (R10116, EC 1.1.1.100). Catalysed by 3-oxoacyl-[acyl-carrier protein] reductase: ccbrp13_10230, fabG_1 (ccbrp13_15200), ccbrp13_17220, ccbrp13_23310, ccbrp13_45650, ccbrp13_50720, ccbrp13_55160, ccbrp13_66800, ccbrp13_67070.
4) 3-Hydroxyglutaryl-[acp] methyl ester => Enoylglutaryl-[acp] methyl ester. 3-Hydroxyglutaryl-[acp] methyl ester <=> Enoylglutaryl-[acp] methyl ester + H2O (R10117, EC 4.2.1.59). Catalysed by 3-hydroxyacyl-[acyl-carrier-protein] dehydratase: fabZ2 (ccbrp13_67010).
5) Enoylglutaryl-[acp] methyl ester => Glutaryl-[acp] methyl ester. Enoylglutaryl-[acp] methyl ester + NADPH + H+ <=> Glutaryl-[acp] methyl ester + NADP+ (R10118, EC 1.3.1.10). Catalysed by enoyl-[acyl-carrier protein] reductase I: fabI (ccbrp13_45690).
6) Glutaryl-[acp] methyl ester => 3-Ketopimeloyl-[acp] methyl ester. Glutaryl-[acp] methyl ester + Malonyl-[acyl-carrier protein] <=> 3-Ketopimeloyl-[acp] methyl ester + CO2 + Acyl-carrier protein (R10119, EC 2.3.1.179). Catalysed by 3-oxoacyl-[acyl-carrier-protein] synthase II: ccbrp13_05740, ccbrp13_36610, ccbrp13_36620, ccbrp13_48130, fabF_1, ccbrp13_67020, ccbrp13_67030.
7) 3-Ketopimeloyl-[acp] methyl ester => 3-Hydroxypimeloyl-[acp] methyl ester. 3-Ketopimeloyl-[acp] methyl ester + NADPH + H+ <=> 3-Hydroxypimeloyl-[acp] methyl ester + NADP+ (R10120, EC 1.1.1.100). Catalysed by 3-oxoacyl-[acyl-carrier protein] reductase: ccbrp13_10230, fabG_1, ccbrp13_17220, ccbrp13_23310, ccbrp13_45650, ccbrp13_50720, ccbrp13_55160, ccbrp13_66800, ccbrp13_67070.
8) 3-Hydroxypimeloyl-[acp] methyl ester => Enoylpimeloyl-[acp] methyl ester. 3-Hydroxypimeloyl-[acp] methyl ester <=> Enoylpimeloyl-[acp] methyl ester + H2O (R10121, EC 4.2.1.59). Catalysed by 3-hydroxyacyl-[acyl-carrier-protein] dehydratase: fabZ2.
9) Enoylpimeloyl-[acp] methyl ester => Pimeloyl-[acyl-carrier protein] methyl ester. Enoylpimeloyl-[acp] methyl ester + NADPH + H+ <=> Pimeloyl-[acyl-carrier protein] methyl ester + NADP+ (R10122, EC 1.3.1.10). Catalysed by enoyl-[acyl-carrier protein] reductase I: fabI.
10) Pimeloyl-[acyl-carrier protein] methyl ester => Pimeloyl-[acyl-carrier protein]. Reaction R09725. No gene is listed for this step.

## Reaction sequence 10 (genes listed for only part of it)
1) L-Glutamyl-tRNA(Glu) => (S)-4-Amino-5-oxopentanoate. Reaction R04109 (hemA), as in step 2 of reaction sequence 7.
2) (S)-4-Amino-5-oxopentanoate => 5-Aminolevulinate. Reaction R02272 (hemL), as in step 3 of reaction sequence 7.
3) 5-Aminolevulinate => Porphobilinogen. Reaction R00036 (ccbrp13_23010), as in step 4 of reaction sequence 7.
4) Porphobilinogen => Hydroxymethylbilane. Reaction R00084 (hemC), as in step 5 of reaction sequence 7.
5) Hydroxymethylbilane => Uroporphyrinogen III. Reaction R03165 (ccbrp13_07280, ccbrp13_23040), as in step 6 of reaction sequence 7.
6) Uroporphyrinogen III => Precorrin 2. 2 S-Adenosyl-L-methionine + Uroporphyrinogen III <=> 2 S-Adenosyl-L-homocysteine + Precorrin 2 (R03194, EC 2.1.1.107). Catalysed by uroporphyrin-III C-methyltransferase: ccbrp13_36550; uroporphyrinogen III methyltransferase / synthase: ccbrp13_23040.
7) Precorrin 2 => Sirohydrochlorin. Precorrin 2 + NAD+ <=> Sirohydrochlorin + NADH + H+ (R03947, EC 1.3.1.76). Catalysed by precorrin-2 dehydrogenase: ccbrp13_36540.
8) Sirohydrochlorin => Siroheme. Reaction R02864. No gene is listed for this step.

## Reaction sequence 11
1) L-Glutamine => Carbamoyl phosphate. 2 ATP + L-Glutamine + HCO3- + H2O <=> 2 ADP + Orthophosphate + L-Glutamate + Carbamoyl phosphate (R00575, EC 6.3.5.5). Catalysed by carbamoyl-phosphate synthase large subunit: ccbrp13_54480, ccbrp13_67620; carbamoyl-phosphate synthase small subunit: carA_1 (ccbrp13_54490), carA_2 (ccbrp13_67610).
2) Carbamoyl phosphate => N-Carbamoyl-L-aspartate. Carbamoyl phosphate + L-Aspartate <=> Orthophosphate + N-Carbamoyl-L-aspartate (R01397, EC 2.1.3.2). Catalysed by aspartate carbamoyltransferase catalytic subunit: ccbrp13_67600.
3) N-Carbamoyl-L-aspartate => (S)-Dihydroorotate. (S)-Dihydroorotate + H2O <=> N-Carbamoyl-L-aspartate (R01993, EC 3.5.2.3). Catalysed by dihydroorotase: ccbrp13_05250, ccbrp13_64740.
4) (S)-Dihydroorotate => Orotate. (S)-Dihydroorotate + Quinone <=> Orotate + Hydroquinone (R01868, EC 1.3.5.2). Catalysed by dihydroorotate dehydrogenase: pyrD (ccbrp13_05260).
5) Orotate + 5-Phospho-alpha-D-ribose 1-diphosphate => Orotidine 5'-phosphate. Orotidine 5'-phosphate + Diphosphate <=> Orotate + 5-Phospho-alpha-D-ribose 1-diphosphate (R01870, EC 2.4.2.10). Catalysed by orotate phosphoribosyltransferase: pyrE_1 (ccbrp13_19160), pyrE_2 (ccbrp13_67630).
6) Orotidine 5'-phosphate => UMP. Orotidine 5'-phosphate <=> UMP + CO2 (R00965, EC 4.1.1.23). Catalysed by orotidine-5'-phosphate decarboxylase: pyrF (ccbrp13_67640).

## Reaction sequence 12
1) Sulfur-carrier protein => Adenylyl-[sulfur-carrier protein]. Sulfur-carrier protein + ATP <=> Adenylyl-[sulfur-carrier protein] + Diphosphate (R07459, EC 2.7.7.73). Catalysed by sulfur carrier protein ThiS adenylyltransferase: ccbrp13_26430.

Name of this pathway: Biosynthesis of cofactors - Ktedonobacteria bacterium brp13
KEGG pathway kbb01240
Class: Pathway map
